succinate to cytochrome bd oxidase electron transfer in an organism or community that the file does not name
Subsystem of GCA_013009555.1 (dienerlab/2026_strain_course), a genome-scale metabolic model of an organism or community that the file does not name. It holds 7 reactions and 1 gene.

1. fumarate reductase, EC 1.3.5.1
   Fumarate + Menaquinol 8 => Succinate + Menaquinone 8  (cytosol)
   Genes: CP046176_1_4500

2. fumarate reductase complex (i.e. FRD, involved in anaerobic respiration, repressed in aerobic respiration), EC 1.3.5.1
   Succinate + Ubiquinone-8 => Fumarate + Ubiquinol-8  (cytosol)
   Genes: CP046176_1_4500

3. fumarate reductase, EC 1.3.5.1
   Fumarate + 2-Demethylmenaquinol 8 => Succinate + 2-Demethylmenaquinone 8  (cytosol)
   Genes: CP046176_1_4500

4. Succinic dehydrogenase, EC 1.3.5.1
   Succinate + Ubiquinone-6 => Fumarate + Ubiquinol-6  (cytosol)
   Genes: CP046176_1_4500

5. fumarate reductase, EC 1.3.5.1
   Fumarate + Menaquinol6 => Succinate + Menaquinone6  (cytosol)
   Genes: CP046176_1_4500

6. succinate dehydrogenase (menaquinol 7:0 proton), EC 1.3.5.1
   Fumarate [cytosol] + mql7 [extracellular space] <=> Succinate [cytosol] + Menaquinone 7 [extracellular space]
   Genes: CP046176_1_4500

7. succinate dehydrogenase (methylmenaquinol 7: 0proton), EC 1.3.5.1
   Fumarate [cytosol] + methymenaquinol 7 [extracellular space] => Succinate [cytosol] + methylmenaquinone 7 [extracellular space]
   Genes: CP046176_1_4500